# RNA polymerase - Synechocystis sp. LKSZ1
KEGG pathway syns03020
Organism: Synechocystis sp. LKSZ1 (Prokaryotes > Bacteria > Cyanobacteriota > Synechocystis)
Derived from the reference map by orthology, which does not show that the pathway is active here.
Only part of this genome's gene assignments is listed here.
Class: Genetic Information Processing > Transcription

Genes
OLK001_17410: DNA-directed RNA polymerase, alpha subunit [K03040; EC 2.7.7.6]
rpoB (OLK001_19570): DNA-directed RNA polymerase subunit beta [K03043; EC 2.7.7.6]
rpoC1 (OLK001_11160): DNA-directed RNA polymerase subunit beta' [K03046; EC 2.7.7.6]
rpoC2 (OLK001_19580): DNA-directed RNA polymerase subunit beta' [K03046; EC 2.7.7.6]
